Cardiolipin Biosynthesis CL(i-13:0/i-14:0/15:0/i-18:0) (SMP0560977)

Organism: Bos taurus
Category: Metabolite Pathway / Metabolic
Propagated by homology from SMP0390981

Description:
Cardiolipin (CL) is an important component of the inner mitochondrial membrane where it constitutes about 20% of the total lipid composition. It is essential for the optimal function of numerous enzymes that are involved in mitochondrial energy metabolism (Wikipedia). Cardiolipin biosynthesis occurs mainly in the mitochondria, but there also exists an alternative synthesis route for CDP-diacylglycerol that takes place in the endoplasmic reticulum. This second route may supplement this pathway. All membrane-localized enzymes are coloured dark green in the image. First, dihydroxyacetone phosphate (or glycerone phosphate) from glycolysis is used by the cytosolic enzyme glycerol-3-phosphate dehydrogenase [NAD(+)] to synthesize sn-glycerol 3-phosphate. Second, the mitochondrial outer membrane enzyme glycerol-3-phosphate acyltransferase esterifies an acyl-group to the sn-1 position of sn-glycerol 3-phosphate to form 1-acyl-sn-glycerol 3-phosphate (lysophosphatidic acid or LPA). Third, the enzyme 1-acyl-sn-glycerol-3-phosphate acyltransferase converts LPA into phosphatidic acid (PA or 1,2-diacyl-sn-glycerol 3-phosphate) by esterifying an acyl-group to the sn-2 position of the glycerol backbone. PA is then transferred to the inner mitochondrial membrane to continue cardiolipin synthesis. Fourth, magnesium-dependent phosphatidate cytidylyltransferase catalyzes the conversion of PA into CDP-diacylglycerol. Fifth, CDP-diacylglycerol--glycerol-3-phosphate 3-phosphatidyltransferase synthesizes phosphatidylglycerophosphate (PGP). Sixth, phosphatidylglycerophosphatase and protein-tyrosine phosphatase dephosphorylates PGP to form phosphatidylglycerol (PG). Last, cardiolipin synthase catalyzes the synthesis of cardiolipin by transferring a phosphatidyl group from a second CDP-diacylglycerol to PG. It requires a divalent metal cation cofactor.

Proteins:
Glycerol-3-phosphate dehydrogenase [NAD(+)], cytoplasmic (GPD1, Q5EA88); Glycerol-3-phosphate dehydrogenase [NAD(+)], cytoplasmic (GPD1, Q2HJE6); Phosphatidate cytidylyltransferase 2 (CDS2, A0JNC1); CDP-diacylglycerol--glycerol-3-phosphate 3-phosphatidyltransferase, mitochondrial (PGS1, Q2KJ28); Glycerol-3-phosphate acyltransferase; 1-Acyl-sn-glycerol-3-phosphate acyltransferase epsilon; Phosphatidylglycerophosphatase and protein-tyrosine phosphatase 1; Cardiolipin synthase

Genes in the diagram:
GPAM, AGPAT4, PTPMT1, CRLS1

Metabolites:
CDP-DG(i-13:0/i-14:0); Coenzyme A; Cytidine monophosphate; Cytidine triphosphate; Dihydroxyacetone phosphate; Glycerol 3-phosphate; Hydrogen Ion; Isotetradecanoyl-CoA; Isotridecanoyl-CoA; LysoPA(i-13:0/0:0); NAD; NADH; PA(i-13:0/i-14:0); PG(16:0/16:0); PGP(i-13:0/i-14:0); Phosphate; Pyrophosphate; Water

Reactions among these elements:
1. Dihydroxyacetone phosphate + NADH => Glycerol 3-phosphate + NAD; catalysed by Glycerol-3-phosphate dehydrogenase [NAD(+)], cytoplasmic (GPD1)
2. Isotridecanoyl-CoA + Glycerol 3-phosphate => Coenzyme A + LysoPA(i-13:0/0:0); catalysed by Glycerol-3-phosphate acyltransferase
3. LysoPA(i-13:0/0:0) + Isotetradecanoyl-CoA => PA(i-13:0/i-14:0) + Coenzyme A; catalysed by 1-Acyl-sn-glycerol-3-phosphate acyltransferase epsilon
4. Cytidine triphosphate + PA(i-13:0/i-14:0) => Pyrophosphate + CDP-DG(i-13:0/i-14:0); catalysed by Phosphatidate cytidylyltransferase 2
5. CDP-DG(i-13:0/i-14:0) + Glycerol 3-phosphate => PGP(i-13:0/i-14:0) + Cytidine monophosphate; catalysed by CDP-diacylglycerol--glycerol-3-phosphate 3-phosphatidyltransferase, mitochondrial

References:
PMID 16305752, PMID 16276094, PMID 19393038